Protein export - Coxiella burnetii Dugway 5J108-111
KEGG pathway cbd03060
Organism: Coxiella burnetii Dugway 5J108-111 (Prokaryotes > Bacteria > other Gammaproteobacteria > Coxiella)
Derived from the reference map by orthology, which does not show that the pathway is active here.
Class: Genetic Information Processing > Folding, sorting and degradation

Genes
- secY (CBUD_1834): protein translocase subunit [K03076]
- secE (CBUD_1868): protein translocase subunit [K03073]
- secG (CBUD_0543): protein translocase subunit [K03075]
- secD (CBUD_1240): protein translocase subunit [K03072]
- secF (CBUD_1238): protein translocase subunit [K03074]
- yajC (CBUD_1241): protein translocase subunit [K03210]
- yidC (CBUD_0201): 60 kDa inner membrane protein [K03217]
- secA (CBUD_1958): protein translocase subunit [K03070; EC 7.4.2.8]
- secB (CBUD_0465): protein translocase subunit [K03071]
- ffh (CBUD_1624): signal recognition particle, subunit FFH/SRP54 [K03106; EC 3.6.5.4]
- ftsY (CBUD_0216): cell division protein [K03110]
- lepB2 (CBUD_0480): signal peptidase I [K03100; EC 3.4.21.89]
- lepB1 (CBUD_1201): signal peptidase I [K03100; EC 3.4.21.89]
- lspA (CBUD_1671): lipoprotein signal peptidase [K03101; EC 3.4.23.36]
